One subsystem of Generated by homology with MetaCyc database (JunGeng/Microbiota-D3), a genome-scale metabolic model of Acidaminococcus fermentans DSM 20731: 4 reactions and 3 genes.

reaction | equation | compartment | EC | gene rule | PMID
thymidylate kinase;dTMP kinase | ATP + dTMP -> ADP + dTDP | system | 2.7.4.12, 2.7.4.13, 2.7.4.9 | tmk [WP_012938020.1] | -
dTDP kinase | ATP + dTDP -> ADP + dTTP | system | 2.7.4.6 | ACFER_RS09775 [WP_012939241.1] | -
deoxycytidylate deaminase;dCMP deaminase | dCMP + H+ + H2O -> ammonium + dUMP | system | 3.5.4.12 | ACFER_RS02260 [WP_012937821.1] | -
dCDP kinase | ATP + dCDP -> ADP + dCTP | system | 2.7.4.6 | ACFER_RS09775 [WP_012939241.1] | -

Subsystem: pyrimidine deoxyribonucleotides biosynthesis from CTP